Veillonella_7 (cgj-tang/MAMBO_MCMC_run): Phenylalanine, tyrosine and tryptophan biosynthesis
Organism: an organism or community that the file does not name
18 reactions and 16 genes.
The model file names no subsystems; reactions are grouped by the subsystem or pathway that their identifiers have in BiGG, VMH, KEGG or MetaCyc, so a group may be only a fragment of its pathway.

1. Phosphoenolpyruvate:D-erythrose-4-phosphate, EC 2.5.1.54, 4.1.2.15
   H2O + Phosphoenolpyruvate + D-Erythrose4-phosphate → Phosphate + H+ + DAHP  (cytosol_0)
   Genes: (kb|g.2971.peg.959) and unknown genes

2. 2-Dehydro-3-deoxy-D-arabino-heptonate 7-phosphate phosphate-lyase, EC 4.2.3.4
   DAHP → Phosphate + H+ + 5-Dehydroquinate  (cytosol_0)
   Genes: kb|g.2971.peg.827

3. 3-Dehydroquinate hydro-lyase, EC 4.2.1.10
   5-Dehydroquinate → H2O + 3-Dehydroshikimate  (cytosol_0)
   Genes: kb|g.2971.peg.935

4. Shikimate:NADP+ 5-oxidoreductase, EC 1.1.1.25, 1.1.1.282
   NADP + Shikimate ⇌ NADPH + H+ + 3-Dehydroshikimate  (cytosol_0)
   Genes: kb|g.2971.peg.305

5. L-Aspartate:2-oxoglutarate aminotransferase, EC 2.6.1.57, 2.6.1.78
   Oxaloacetate + Pretyrosine ⇌ L-Aspartate + Prephenate  (cytosol_0)
   Genes: (kb|g.2971.peg.856) or (kb|g.2971.peg.1654)

6. Prephenate hydro-lyase (decarboxylating), EC 4.2.1.51, 4.2.1.91
   H+ + Prephenate → H2O + CO2 + Phenylpyruvate  (cytosol_0)
   Genes: kb|g.2971.peg.403

7. Prephenate:NADP+ oxidoreductase(decarboxylating), EC 1.3.1.13
   NADP + Prephenate → NADPH + CO2 + p-hydroxyphenylpyruvate  (cytosol_0)
   Genes: kb|g.2971.peg.644

8. Prephenate:NAD+ oxidoreductase(decarboxylating), EC 1.3.1.12
   NAD + Prephenate → NADH + CO2 + p-hydroxyphenylpyruvate  (cytosol_0)
   Genes: kb|g.2971.peg.644

9. ATP:shikimate 3-phosphotransferase, EC 2.7.1.71
   ATP + Shikimate ⇌ ADP + 3-phosphoshikimate  (cytosol_0)
   Genes: (kb|g.2971.peg.305) or (kb|g.2971.peg.469)

10. Phosphoenolpyruvate:3-phosphoshikimate, EC 2.5.1.19
   Phosphoenolpyruvate + 3-phosphoshikimate ⇌ Phosphate + H+ + 5-O--1-Carboxyvinyl-3-phosphoshikimate  (cytosol_0)
   Genes: kb|g.2971.peg.721

11. 5-O-(1-Carboxyvinyl)-3-phosphoshikimate phosphate-lyase, EC 4.2.3.5
   5-O--1-Carboxyvinyl-3-phosphoshikimate → Phosphate + H+ + Chorismate  (cytosol_0)
   Genes: kb|g.2971.peg.581

12. Chorismate pyruvate-lyase (amino-accepting), EC 4.1.3.27
   NH3 + Chorismate → H2O + Pyruvate + H+ + Anthranilate  (cytosol_0)
   Genes: unknown gene and (kb|g.2971.peg.1655)

13. N-(5-Phospho-D-ribosyl)anthranilate:pyrophosphate, EC 2.4.2.18
   Anthranilate + PRPP → PPi + N-5-phosphoribosyl-anthranilate  (cytosol_0)
   Genes: kb|g.2971.peg.1786

14. N-(5-Phospho-beta-D-ribosyl)anthranilate ketol-isomerase, EC 5.3.1.24
   N-5-phosphoribosyl-anthranilate → 1-(2-carboxyphenylamino)-1-deoxyribulose 5-phosphate  (cytosol_0)
   Genes: unknown gene

15. 1-(2-Carboxyphenylamino)-1-deoxy-D-ribulose-5-phosphate, EC 4.1.1.48
   H+ + 1-(2-carboxyphenylamino)-1-deoxyribulose 5-phosphate → H2O + CO2 + Indoleglycerol phosphate  (cytosol_0)
   Genes: kb|g.2971.peg.1003

16. (1S,2R)-1-C-(indol-3-yl)glycerol 3-phosphate, EC 4.1.2.8, 4.2.1.20
   Indoleglycerol phosphate ⇌ Glyceraldehyde3-phosphate + indol  (cytosol_0)
   Genes: (kb|g.2971.peg.1600) and (kb|g.2971.peg.1267)

17. L-Serine hydro-lyase (adding indoleglycerol-phosphate), EC 4.2.1.122, 4.2.1.20
   L-Serine + indol → H2O + L-Tryptophan  (cytosol_0)
   Genes: (kb|g.2971.peg.1600) and (kb|g.2971.peg.1267)

18. Chorismate pyruvate-lyase (amino-accepting), EC 4.1.3.27
   L-Glutamine + Chorismate → Pyruvate + L-Glutamate + H+ + Anthranilate  (cytosol_0)
   Genes: unknown gene and (kb|g.2971.peg.1655)

Genes: kb|g.2971.peg.827, kb|g.2971.peg.959, kb|g.2971.peg.1600, kb|g.2971.peg.1267, kb|g.2971.peg.1003, kb|g.2971.peg.935, kb|g.2971.peg.856, kb|g.2971.peg.1654, kb|g.2971.peg.403, kb|g.2971.peg.1655, kb|g.2971.peg.581, kb|g.2971.peg.721, kb|g.2971.peg.644, kb|g.2971.peg.305, kb|g.2971.peg.469, kb|g.2971.peg.1786